Nucleotide Metabolism in an organism or community that the file does not name
Subsystem of SRR9220187.asm1 (Gibbons-Lab/2021_microbiome_course_data), a genome-scale metabolic model of an organism or community that the file does not name. It holds 50 reactions and 21 genes.
The model file names no subsystems; reactions are grouped by the subsystem or pathway that their identifiers have in BiGG, VMH, KEGG or MetaCyc, so a group may be only a fragment of its pathway.

1. Adenylate kinase (Inorganic triphosphate), EC 2.7.4.3
   AMP + Inorganic triphosphate <=> ADP + Diphosphate  (cytosol)
   Genes: k141_144_23

2. Adenylate kinase (Inorganic triphosphate)
   AMP + Inorganic triphosphate <=> ADP + Diphosphate  (cytosol)
   Genes: k141_144_23

3. ADPribose diphosphatase
   ADPribose + H2O => AMP + Alpha-D-Ribose 5-phosphate + 2 H+  (cytosol)
   Genes: k141_135_4

4. NCAIR synthetase and NCAIR mutase
   5-amino-1-(5-phospho-D-ribosyl)imidazole + ATP + Bicarbonate => 5-amino-1-(5-phospho-D-ribosyl)imidazole-4-carboxylate + ADP + H+ + Phosphate  (cytosol)
   Genes: k141_146_22 and k141_146_23

5. ATP pyridoxal 5'-phosphotransferase
   ATP + Pyridoxamine => ADP + Pyridoxamine 5'-phosphate + H+  (cytosol)
   Genes: k141_25_63

6. Carbamate kinase
   ATP + CO2 + Ammonium => ADP + Carbamoyl phosphate + 2 H+  (cytosol)
   Genes: k141_23_77

7. Aspartate carbamoyltransferase
   L-Aspartate + Carbamoyl phosphate => N-Carbamoyl-L-aspartate + H+ + Phosphate  (cytosol)
   Genes: k141_95_11

8. DTTP cytidine 5'-phosphotransferase
   Cytidine + DTTP <=> CMP + DTDP + H+  (cytosol)
   Genes: k141_43_48

9. NAD kinase dTTP
   DTTP + Nicotinamide adenine dinucleotide <=> DTDP + Nicotinamide adenine dinucleotide phosphate + H+  (cytosol)
   Genes: k141_77_39

10. CMP deaminase, EC 3.5.4.12
   CMP + H2O + H+ => Ammonium + UMP  (cytosol)
   Genes: k141_126_34

11. CTP synthase  NH3, EC 6.3.4.2
   ATP + Ammonium + UTP => ADP + CTP + 2 H+ + Phosphate  (cytosol)
   Genes: k141_93_9

12. Cytidine kinase (ATP)
   ATP + Cytidine => ADP + CMP + H+  (cytosol)
   Genes: k141_43_48

13. Cytidine kinase (GTP)
   Cytidine + GTP => CMP + GDP + H+  (cytosol)
   Genes: k141_43_48

14. Cytidylate kinase (dCMP,dGTP)
   Cytidine + DGTP <=> CMP + DGDP + H+  (cytosol)
   Genes: k141_43_48

15. DATP cytidine 5'-phosphotransferase
   Cytidine + DATP => CMP + DADP + H+  (cytosol)
   Genes: k141_43_48

16. Deoxyadenosine kinase
   ATP + Deoxyadenosine => ADP + DAMP + H+  (cytosol)
   Genes: k141_127_5

17. DATP uridine 5'-phosphotransferase
   DATP + Uridine => DADP + UMP + H+  (cytosol)
   Genes: k141_43_48

18. DCTP cytidine 5'-phosphotransferase
   Cytidine + DCTP => CMP + DCDP + H+  (cytosol)
   Genes: k141_43_48

19. ATP deoxyguanosine 5'-phosphotransferase
   ATP + Deoxyguanosine => ADP + DGMP + H+  (cytosol)
   Genes: k141_127_5

20. DGTP uridine 5'-phosphotransferase
   DGTP + Uridine => DGDP + UMP + H+  (cytosol)
   Genes: k141_43_48

21. Dihydoorotic acid dehydrogenase NAD
   (S)-Dihydroorotate + Nicotinamide adenine dinucleotide => H+ + Nicotinamide adenine dinucleotide - reduced + Orotate  (cytosol)
   Genes: k141_95_6 and k141_95_7

22. Deoxyribokinase
   ATP + Deoxyribose => 2-Deoxy-D-ribose 5-phosphate + ADP + H+  (cytosol)
   Genes: k141_140_45

23. DTTP uridine 5'-phosphotransferase
   DTTP + Uridine => DTDP + UMP + H+  (cytosol)
   Genes: k141_43_48

24. DUTP cytidine 5'-phosphotransferase
   Cytidine + DUTP => CMP + DUDP + H+  (cytosol)
   Genes: k141_43_48

25. Deoxyuridine phosphorylase
   Deoxyuridine + Phosphate <=> 2-Deoxy-D-ribose 1-phosphate + Uracil  (cytosol)
   Genes: k141_165_14 or k141_165_23

26. Purine-nucleoside phosphorylase (Deoxyadenosine)
   Deoxyadenosine + Phosphate <=> 2-Deoxy-D-ribose 1-phosphate + Adenine  (cytosol)
   Genes: k141_165_14

27. Purine-nucleoside phosphorylase (Deoxyguanosine)
   Deoxyguanosine + Phosphate <=> 2-Deoxy-D-ribose 1-phosphate + Guanine  (cytosol)
   Genes: k141_165_14

28. Purine-nucleoside phosphorylase (Deoxyinosine)
   Deoxyinosine + Phosphate <=> 2-Deoxy-D-ribose 1-phosphate + Hypoxanthine  (cytosol)
   Genes: k141_165_14

29. Purine-nucleoside phosphorylase (Inosine)
   Inosine + Phosphate <=> Hypoxanthine + Alpha-D-Ribose 1-phosphate  (cytosol)
   Genes: k141_165_14

30. Purine-nucleoside phosphorylase (Adenosine)
   Adenosine + Phosphate <=> Adenine + Alpha-D-Ribose 1-phosphate  (cytosol)
   Genes: k141_165_14

31. Purine-nucleoside phosphorylase (Xanthosine)
   Phosphate + Xanthosine <=> Alpha-D-Ribose 1-phosphate + Xanthine  (cytosol)
   Genes: k141_165_14

32. Pyrimidine-nucleoside phosphorylase (cytosine)
   Cytidine + Phosphate <=> Cytosine + Alpha-D-Ribose 1-phosphate  (cytosol)
   Genes: k141_165_23

33. DUTP uridine 5'-phosphotransferase
   DUTP + Uridine => DUDP + UMP + H+  (cytosol)
   Genes: k141_43_48

34. Glutamyl-tRNA synthetase
   ATP + L-Glutamate + TRNA (Glu) => AMP + L-Glutamyl-tRNA(Glu) + Diphosphate  (cytosol)
   Genes: k141_104_6

35. 5-Methylcytosine aminohydrolase, EC 3.5.4.1
   5-Methylcytosine + H2O + H+ => Ammonium + Thymine  (cytosol)
   Genes: k141_5_44

36. Nucleoside triphosphate pyrophosphorylase (ditp)
   DITP(4-) + H2O => DIMP C10H12N4O7P + Diphosphate + H+  (cytosol)
   Genes: k141_50_12

37. Nucleoside triphosphate pyrophosphorylase (xtp)
   H2O + XTP => Diphosphate + Xanthosine 5'-phosphate + H+  (cytosol)
   Genes: k141_50_12

38. Nucleoside triphosphate pyrophosphorylase (dgtp)
   DGTP + H2O => DGMP + Diphosphate + H+  (cytosol)
   Genes: k141_50_12

39. Nucleoside triphosphate pyrophosphorylase (gtp)
   GTP + H2O => GMP + Diphosphate + H+  (cytosol)
   Genes: k141_50_12

40. Nucleoside triphosphate pyrophosphorylase (utp)
   H2O + UTP => Diphosphate + UMP + H+  (cytosol)
   Genes: k141_50_12

41. Nucleoside triphosphate pyrophosphorylase (itp)
   H2O + ITP => IMP + Diphosphate + H+  (cytosol)
   Genes: k141_50_12

42. Purine-nucleoside phosphorylase (Guanosine)
   Guanosine + Phosphate => Guanine + Alpha-D-Ribose 1-phosphate  (cytosol)
   Genes: k141_165_14

43. Pyrimidine-nucleoside phosphorylase (uracil)
   Phosphate + Uridine => Alpha-D-Ribose 1-phosphate + Uracil  (cytosol)
   Genes: k141_165_23

44. UTP cytidine 5'-phosphotransferase
   Cytidine + UTP => CMP + UDP + H+  (cytosol)
   Genes: k141_43_48

45. DCTP uridine 5'-phosphotransferase
   DCTP + Uridine => DCDP + UMP + H+  (cytosol)
   Genes: k141_43_48

46. UTP uridine 5'-phosphotransferase
   Uridine + UTP => UDP + UMP + H+  (cytosol)
   Genes: k141_43_48

47. Uridine kinase (ATP:Uridine)
   ATP + Uridine => ADP + UMP + H+  (cytosol)
   Genes: k141_43_48

48. Uridine kinase (GTP:Uridine)
   GTP + Uridine => GDP + UMP + H+  (cytosol)
   Genes: k141_43_48

49. Uridine kinase (ITP:Uridine)
   ITP + Uridine => IDP + UMP + H+  (cytosol)
   Genes: k141_43_48

50. ITP cytidine 5'-phosphotransferase
   Cytidine + ITP => CMP + IDP + H+  (cytosol)
   Genes: k141_25_4

Genes: k141_144_23, k141_135_4, k141_146_22, k141_146_23, k141_95_11, k141_25_63, k141_23_77, k141_43_48, k141_126_34, k141_93_9, k141_127_5, k141_95_6, k141_95_7, k141_140_45, k141_165_14, k141_165_23, k141_104_6, k141_5_44, k141_77_39, k141_50_12, k141_25_4